Lactobacillus plantarum strain FlyG3.1.8 (Tjmoutinho/Lactobacillus): Pentose phosphate pathway
Organism: Lactiplantibacillus plantarum
16 reactions and 22 genes.
The model file names no subsystems; reactions are grouped by the subsystem or pathway that their identifiers have in BiGG, VMH, KEGG or MetaCyc, so a group may be only a fragment of its pathway.

1. beta-D-Glucose:NAD+ 1-oxoreductase (rxn01108_c), EC 1.1.1.118, 1.1.1.47
   NAD + beta-D-Glucose ⇌ NADH + H+ + Gluconolactone  (cytosol)
   Genes: 1590_._617_._peg_._2171 or 1590_._617_._peg_._2171

2. beta-D-Glucose:NADP+ 1-oxoreductase (rxn01109_c), EC 1.1.1.119, 1.1.1.47
   NADP + beta-D-Glucose ⇌ NADPH + H+ + Gluconolactone  (cytosol)
   Genes: 1590_._617_._peg_._2171 or 1590_._617_._peg_._2171

3. ATP:D-ribose 5-phosphotransferase (rxn00772_c), EC 2.7.1.15
   ATP + D-Ribose ⇌ ADP + H+ + ribose-5-phosphate  (cytosol)
   Genes: 1590_._617_._peg_._1637 or 1590_._617_._peg_._2267

4. ATP:D-ribose-5-phosphate diphosphotransferase (rxn00770_c), EC 2.7.6.1
   ATP + ribose-5-phosphate ⇌ AMP + H+ + PRPP  (cytosol)
   Genes: 1590_._617_._peg_._1176 or 1590_._617_._peg_._1777

5. Sedoheptulose-7-phosphate:D-glyceraldehyde-3-phosphate glycolaldehyde transferase (rxn01200_c), EC 2.2.1.1
   Glyceraldehyde3-phosphate + Sedoheptulose7-phosphate ⇌ ribose-5-phosphate + D-Xylulose5-phosphate  (cytosol)
   Genes: 1590_._617_._peg_._1069 or 1590_._617_._peg_._1934 or 1590_._617_._peg_._3159

6. D-Ribose 1,5-phosphomutase (rxn00778_c), EC 5.4.2.2, 5.4.2.7
   Ribose 1-phosphate ⇌ ribose-5-phosphate  (cytosol)
   Genes: 1590_._617_._peg_._1557 or 1590_._617_._peg_._1585

7. D-Ribulose-5-phosphate 3-epimerase (rxn01116_c), EC 5.1.3.1
   D-Ribulose5-phosphate ⇌ D-Xylulose5-phosphate  (cytosol)
   Genes: 1590_._617_._peg_._411 or 1590_._617_._peg_._1695

8. D-Xylulose 5-phosphate D-glyceraldehyde-3-phosphate-lyase (adding phosphate; acetyl-phosphate-forming) (rxn01187_c), EC 4.1.2.22, 4.1.2.9
   Phosphate + D-Xylulose5-phosphate → H2O + Glyceraldehyde3-phosphate + Acetylphosphate  (cytosol)
   Genes: 1590_._617_._peg_._2941 or 1590_._617_._peg_._3171

9. 2-dehydro-3-deoxy-D-gluconate-6-phosphate D-glyceraldehyde-3-phosphate-lyase (rxn03884_c), EC 4.1.2.-, 4.1.2.14
   2-Keto-3-deoxy-6-phosphogluconate ⇌ Pyruvate + Glyceraldehyde3-phosphate  (cytosol)
   Genes: 1590_._617_._peg_._2654 and 1590_._617_._peg_._2654

10. sedoheptulose-7-phosphate:D-glyceraldehyde-3-phosphate glyceronetransferase (rxn01333_c), EC 2.2.1.2
   Glyceraldehyde3-phosphate + Sedoheptulose7-phosphate ⇌ D-fructose-6-phosphate + D-Erythrose4-phosphate  (cytosol)
   Genes: 1590_._617_._peg_._3160

11. ATP:2-dehydro-3-deoxy-D-gluconate 6-phosphotransferase (rxn01123_c), EC 2.7.1.178, 2.7.1.45
   ATP + 2-keto-3-deoxygluconate ⇌ ADP + H+ + 2-Keto-3-deoxy-6-phosphogluconate  (cytosol)
   Genes: 1590_._617_._peg_._1513

12. Deoxyribokinase (rxn01987_c), EC 2.7.1.15
   ADP + H+ + deoxyribose-5-phosphate ⇌ ATP + Thyminose  (cytosol)
   Genes: 1590_._617_._peg_._1637 or 1590_._617_._peg_._2267

13. ATP:D-Gluconate 6-phosphotransferase (rxn01275_c), EC 2.7.1.12
   ATP + GLCN ⇌ ADP + H+ + 6-Phospho-D-gluconate  (cytosol)
   Genes: 1590_._617_._peg_._979 or 1590_._617_._peg_._979

14. 6-Phospho-D-gluconate:NADP+ 2-oxidoreductase (decarboxylating) (rxn01115_c), EC 1.1.1.351, 1.1.1.44
   NADP + 6-Phospho-D-gluconate → NADPH + CO2 + D-Ribulose5-phosphate  (cytosol)
   Genes: 1590_._617_._peg_._545 or 1590_._617_._peg_._980

15. beta-D-Glucose-6-phosphate:NADP+ 1-oxoreductase (rxn01975_c), EC 1.1.1.49
   NADP + beta-D-Glucose 6-phosphate ⇌ NADPH + H+ + 6-phospho-D-glucono-1-5-lactone  (cytosol)
   Genes: 1590_._617_._peg_._2959

16. 6-Phospho-D-glucono-1,5-lactone lactonohydrolase (rxn01476_c), EC 3.1.1.31
   H2O + 6-phospho-D-glucono-1-5-lactone → H+ + 6-Phospho-D-gluconate  (cytosol)
   Genes: 1590_._617_._peg_._1221

Genes: 1590_._617_._peg_._2171, 1590_._617_._peg_._2654, 1590_._617_._peg_._1637, 1590_._617_._peg_._2267, 1590_._617_._peg_._1513, 1590_._617_._peg_._411, 1590_._617_._peg_._1695, 1590_._617_._peg_._1221, 1590_._617_._peg_._3160, 1590_._617_._peg_._1176, 1590_._617_._peg_._1777, 1590_._617_._peg_._545, 1590_._617_._peg_._980, 1590_._617_._peg_._2941, 1590_._617_._peg_._3171, 1590_._617_._peg_._1069, 1590_._617_._peg_._1934, 1590_._617_._peg_._3159, 1590_._617_._peg_._979, 1590_._617_._peg_._2959, 1590_._617_._peg_._1557, 1590_._617_._peg_._1585